# Cardiolipin Biosynthesis CL(16:1(9Z)/18:1(11Z)/18:2(9Z,12Z)/20:4(8Z,11Z,14Z,17Z)) (SMP0098892, PW099915)

Organism: Drosophila melanogaster
Category: Metabolic

## Summary
Cardiolipin (CL) is an important component of the inner mitochondrial membrane where it constitutes about 20% of the total lipid composition. It is essential for the optimal function of numerous enzymes that are involved in mitochondrial energy metabolism (Wikipedia). Cardiolipin biosynthesis occurs mainly in the mitochondria, but there also exists an alternative synthesis route for CDP-diacylglycerol that takes place in the endoplasmic reticulum. This second route may supplement this pathway. All membrane-localized enzymes are coloured dark green in the image. First, dihydroxyacetone phosphate (or glycerone phosphate) from glycolysis is used by the cytosolic enzyme glycerol-3-phosphate dehydrogenase [NAD(+)] to synthesize sn-glycerol 3-phosphate. Second, the mitochondrial outer membrane enzyme glycerol-3-phosphate acyltransferase esterifies an acyl-group to the sn-1 position of sn-glycerol 3-phosphate to form 1-acyl-sn-glycerol 3-phosphate (lysophosphatidic acid or LPA). Third, the enzyme 1-acyl-sn-glycerol-3-phosphate acyltransferase converts LPA into phosphatidic acid (PA or 1,2-diacyl-sn-glycerol 3-phosphate) by esterifying an acyl-group to the sn-2 position of the glycerol backbone. PA is then transferred to the inner mitochondrial membrane to continue cardiolipin synthesis. Fourth, magnesium-dependent phosphatidate cytidylyltransferase catalyzes the conversion of PA into CDP-diacylglycerol. Fifth, CDP-diacylglycerol--glycerol-3-phosphate 3-phosphatidyltransferase synthesizes phosphatidylglycerophosphate (PGP). Sixth, phosphatidylglycerophosphatase and protein-tyrosine phosphatase dephosphorylates PGP to form phosphatidylglycerol (PG). Last, cardiolipin synthase catalyzes the synthesis of cardiolipin by transferring a phosphatidyl group from a second CDP-diacylglycerol to PG. It requires a divalent metal cation cofactor.

## Proteins
Phosphatidate cytidylyltransferase (CdsA-RA, B6IDT4); BcDNA.GH07066 (mino, Q9Y137); 1-acyl-sn-glycerol-3-phosphate acyltransferase (Agpat1, Q9VYJ4); Glycerol-3-phosphate dehydrogenase [NAD(+)], cytoplasmic (Gpdh, Q9VML0); CDP-diacylglycerol--glycerol-3-phosphate 3-phosphatidyltransferase (PL D, Q9VE36); Phosphatidylglycerophosphatase and protein-tyrosine phosphatase 1 (PTPMT1, Q9VCI6); Probable cardiolipin synthase (CMP-forming) (CLS, Q9VBN4)

## Metabolites
CDP-DG(16:1(9Z)/18:1(11Z)); CDP-DG(18:2(9Z,12Z)/20:4(8Z,11Z,14Z,17Z)); CL(16:1(9Z)/18:1(11Z)/18:2(9Z,12Z)/20:4(8Z,11Z,14Z,17Z)); Coenzyme A; Cytidine monophosphate; Cytidine triphosphate; Dihydroxyacetone phosphate; Glycerol 3-phosphate; Hydrogen Ion; LPA(16:1(9Z)/0:0); NAD; NADH; PA(16:1(9Z)/18:1(11Z)); PG(16:1(9Z)/18:1(11Z)); PGP(16:1(9Z)/18:1(11Z)); Palmitoleyl-CoA; Phosphate; Pyrophosphate; Water; cis-Vaccenoyl-CoA

## Reactions and transport
1. NADH + Dihydroxyacetone phosphate + Hydrogen Ion => NAD + Glycerol 3-phosphate; catalysed by Glycerol-3-phosphate dehydrogenase [NAD(+)], cytoplasmic (Gpdh)
2. Palmitoleyl-CoA + Glycerol 3-phosphate => Coenzyme A + LPA(16:1(9Z)/0:0); catalysed by BcDNA.GH07066 (mino)
3. LPA(16:1(9Z)/0:0) + cis-Vaccenoyl-CoA => Coenzyme A + PA(16:1(9Z)/18:1(11Z)); catalysed by 1-acyl-sn-glycerol-3-phosphate acyltransferase (Agpat1)
4. Transport: PA(16:1(9Z)/18:1(11Z)) [Mitochondrial Outer Membrane] => PA(16:1(9Z)/18:1(11Z)) [Mitochondrial Inner Membrane]
5. PA(16:1(9Z)/18:1(11Z)) + Cytidine triphosphate => CDP-DG(16:1(9Z)/18:1(11Z)) + Pyrophosphate; catalysed by Phosphatidate cytidylyltransferase (CdsA-RA); EC 2.7.7.41
6. CDP-DG(16:1(9Z)/18:1(11Z)) + Glycerol 3-phosphate => Cytidine monophosphate + PGP(16:1(9Z)/18:1(11Z)); catalysed by CDP-diacylglycerol--glycerol-3-phosphate 3-phosphatidyltransferase (PL D); EC 2.7.8.5
7. Water + PGP(16:1(9Z)/18:1(11Z)) => PG(16:1(9Z)/18:1(11Z)) + Phosphate; catalysed by Phosphatidylglycerophosphatase and protein-tyrosine phosphatase 1 (PTPMT1)
8. PG(16:1(9Z)/18:1(11Z)) + CDP-DG(18:2(9Z,12Z)/20:4(8Z,11Z,14Z,17Z)) => Cytidine monophosphate + CL(16:1(9Z)/18:1(11Z)/18:2(9Z,12Z)/20:4(8Z,11Z,14Z,17Z)); catalysed by Probable cardiolipin synthase (CMP-forming) (CLS)

## Linked pathways
Glycolysis via Dihydroxyacetone phosphate